Glycerolipid metabolism in Intestinimonas butyriciproducens
Subsystem of Intestinimonas_butyriciproducens_ER1_SEED_model (LuisSoares/MMinte), a genome-scale metabolic model of Intestinimonas butyriciproducens. It holds 5 reactions and 9 genes.
The model file names no subsystems; reactions are grouped by the subsystem or pathway that their identifiers have in BiGG, VMH, KEGG or MetaCyc, so a group may be only a fragment of its pathway.

reaction | equation | compartment | EC | gene rule | PMID
rxn00762_c0: glycerol NAD 2 oxidoreductase | NAD + Glycerol ⇌ NADH + H+ + Glycerone | cytosol_0 | 1.1.1.6 | fig|1297617.3.peg.3022 or fig|1297617.3.peg.3022 | -
rxn00744_c0: ATP:glycerone phosphotransferase | ATP + Glycerone ⇌ ADP + H+ + Glycerone-phosphate | cytosol_0 | 2.7.1.29 | fig|1297617.3.peg.3032 | -
rxn00615_c0: ATP:glycerol 3-phosphotransferase | ATP + Glycerol ⇌ ADP + H+ + Glycerol-3-phosphate | cytosol_0 | 2.7.1.30 | fig|1297617.3.peg.3640 | -
rxn00763_c0: Glycerol:NAD+ oxidoreductase | NAD + Glycerol ⇌ NADH + H+ + D-Glyceraldehyde | cytosol_0 | 1.1.1.-, 1.1.1.1, 1.1.1.21 | fig|1297617.3.peg.3290 or fig|1297617.3.peg.2650 or fig|1297617.3.peg.1269 or fig|1297617.3.peg.308 | -
rxn01286_c0: D-Glyceraldehyde:NAD+ oxidoreductase | H2O + NAD + D-Glyceraldehyde → NADH + 2 H+ + Glycerate | cytosol_0 | 1.2.1.3 | fig|1297617.3.peg.2848 or fig|1297617.3.peg.3384 | -

Genes: fig|1297617.3.peg.3022, fig|1297617.3.peg.3640, fig|1297617.3.peg.3290, fig|1297617.3.peg.2650, fig|1297617.3.peg.1269, fig|1297617.3.peg.308, fig|1297617.3.peg.3032, fig|1297617.3.peg.2848, fig|1297617.3.peg.3384